Fructose and mannose metabolism in an organism or community that the file does not name
Subsystem of modelFixedFinal (cristalzucsd/RhodopseudomonasPalustris), a genome-scale metabolic model of an organism or community that the file does not name. It holds 4 reactions and 2 genes.
The model file names no subsystems; reactions are grouped by the subsystem or pathway that their identifiers have in BiGG, VMH, KEGG or MetaCyc, so a group may be only a fragment of its pathway.

1. Mannose 1 phosphate guanylyltransferase, EC 2.7.7.13
   GTP + D-Mannose 1-phosphate + H+ => GDP-D-mannose + Diphosphate  (unknownCompartment4)
   Genes: RPE_RS21345

2. GDP-L-fucose synthase, EC 1.1.1.271
   H+ + Nicotinamide adenine dinucleotide phosphate - reduced + GDP-4-dehydro-6-deoxy-D-mannose => Nicotinamide adenine dinucleotide phosphate + GDP-L-fucose  (unknownCompartment4)

3. D Fructose 1 phosphate D glyceraldehyde 3 phosphate lyase, EC 4.1.2.13
   D-Fructose 1-phosphate <=> D-Glyceraldehyde + Dihydroxyacetone phosphate  (unknownCompartment4)
   Genes: RPE_RS23590

4. D sorbitol dehydrogenase D fructose producing, EC 1.1.1.14, 1.1.1.15
   Nicotinamide adenine dinucleotide + D-Sorbitol => Nicotinamide adenine dinucleotide - reduced + H+ + D-Fructose  (unknownCompartment4)